n-Phenylalkanoic acid degradation in Haemophilus influenzae Rd KW20
Subsystem of Haemophilus_influenzae_Rd_KW20_SEED_model (yw595/SEED), a genome-scale metabolic model of Haemophilus influenzae Rd KW20. It holds 8 reactions and 3 genes.

reaction | equation | compartment | EC | gene rule | PMID
rxn00947: Palmitate:CoA ligase (AMP-forming) | ATP + CoA + H+ + Palmitate → PPi + AMP + Palmitoyl-CoA | cytosol | 6.2.1.3 | (peg.2) or (peg.364) | -
rxn02804: myristoyl-CoA:acetylCoA C-myristoyltransferase | Acetyl-CoA + Myristoyl-CoA ⇌ CoA + 3-Oxopalmitoyl-CoA | cytosol | 2.3.1.16 | peg.739 | -
rxn03248: Hexanoyl-CoA:acetyl-CoA C-acyltransferase | Acetyl-CoA + Hexanoyl-CoA ⇌ CoA + 3-Oxooctanoyl-CoA | cytosol | 2.3.1.16 | peg.739 | -
rxn00874: Acetyl-CoA:acetyl-CoA C-acetyltransferase | Acetyl-CoA + Butyryl-CoA ⇌ CoA + 3-Oxohexanoyl-CoA | cytosol | 2.3.1.9 | peg.739 | -
rxn03243: Decanoyl-CoA:acetyl-CoA C-acyltransferase | Acetyl-CoA + Decanoyl-CoA ⇌ CoA + 3-Oxododecanoyl-CoA | cytosol | 2.3.1.16 | peg.739 | -
rxn06510: Lauroyl-CoA:acetyl-CoA C-acyltransferase | Acetyl-CoA + Lauroyl-CoA ⇌ CoA + 3-Oxotetradecanoyl-CoA | cytosol | 2.3.1.16 | peg.739 | -
rxn00178: Acetyl-CoA:acetyl-CoA C-acetyltransferase | 2 Acetyl-CoA ⇌ CoA + Acetoacetyl-CoA | cytosol | 2.3.1.9 | peg.739 | -
rxn02680: Octanoyl-CoA:acetyl-CoA C-acyltransferase | Acetyl-CoA + Octanoyl-CoA ⇌ CoA + 3-Oxodecanoyl-CoA | cytosol | 2.3.1.16 | peg.739 | -